D-Glutamine and D-glutamate metabolism in Staphylococcus aureus subsp. aureus 6850
Subsystem of 1392476.3 (emmamglass/PATHGENN), a genome-scale metabolic model of Staphylococcus aureus subsp. aureus 6850. It holds 3 reactions and 4 genes.
The model file names no subsystems; reactions are grouped by the subsystem or pathway that their identifiers have in BiGG, VMH, KEGG or MetaCyc, so a group may be only a fragment of its pathway.
The model names genes by KEGG entries, such as sar:SAR1123. These are probably homologs, not this organism's own genes.

1. Glutamate Racemase (rxn00193_c), EC 5.1.1.3
   L-Glutamate <=> D-Glutamate  (cytosol)
   Genes: sar:SAR1123

2. UDP-N-acetylmuramoyl-L-alanine:D-glutamate ligase(ADP-forming) (rxn02008_c), EC 6.3.2.9
   UDP-N-acetylmuramoyl-L-alanine + ATP + D-Glutamate => UDP-N-acetylmuramoyl-L-alanyl-D-glutamate + ADP + Phosphate + H+  (cytosol)
   Genes: sau:SA1026

3. UDP-N-acetylmuramate:L-alanine ligase (ADP-forming) (rxn02286_c), EC 6.3.2.8
   ATP + L-Alanine + UDP-MurNAc => UDP-N-acetylmuramoyl-L-alanine + ADP + Phosphate + H+  (cytosol)
   Genes: saue:RSAU_001597 or metz:METMT2_0819